A KEGG organism pathway
Organism: Arthrobacter sp. FB24 (Prokaryotes > Bacteria > Actinomycetota > Arthrobacter)
Projected from a reference pathway through KEGG orthologs, so not all of it need apply to this organism.

Genes
Arth_2865: 5-formyltetrahydrofolate cyclo-ligase [K01934; EC 6.3.3.2]
Arth_3019: dihydrofolate reductase [K00287; EC 1.5.1.3]
Arth_0767: serine hydroxymethyltransferase [K00600; EC 2.1.2.1]
Arth_1115: serine hydroxymethyltransferase [K00600; EC 2.1.2.1]
Arth_3705: serine hydroxymethyltransferase [K00600; EC 2.1.2.1]
Arth_3018: thymidylate synthase [K00560; EC 2.1.1.45]
Arth_3627: methionine synthase (B12-dependent) [K00548; EC 2.1.1.13]

The pathway described above: Folate transport and metabolism - Arthrobacter sp. FB24
KEGG pathway art04981
Class: Organismal Systems > Digestive system
